Cardiolipin Biosynthesis CL(20:5(5Z,8Z,11Z,14Z,17Z)/22:6(4Z,7Z,10Z,13Z,16Z,19Z)/18:1(9Z)/20:5(5Z,8Z,11Z,14Z,17Z)) (SMP0287394)

Organism: Homo sapiens
Category: Metabolite Pathway / Metabolic

Summary
Cardiolipin (CL) is an important component of the inner mitochondrial membrane where it constitutes about 20% of the total lipid composition. It is essential for the optimal function of numerous enzymes that are involved in mitochondrial energy metabolism (Wikipedia). Cardiolipin biosynthesis occurs mainly in the mitochondria, but there also exists an alternative synthesis route for CDP-diacylglycerol that takes place in the endoplasmic reticulum. This second route may supplement this pathway. All membrane-localized enzymes are coloured dark green in the image. First, dihydroxyacetone phosphate (or glycerone phosphate) from glycolysis is used by the cytosolic enzyme glycerol-3-phosphate dehydrogenase [NAD(+)] to synthesize sn-glycerol 3-phosphate. Second, the mitochondrial outer membrane enzyme glycerol-3-phosphate acyltransferase esterifies an acyl-group to the sn-1 position of sn-glycerol 3-phosphate to form 1-acyl-sn-glycerol 3-phosphate (lysophosphatidic acid or LPA). Third, the enzyme 1-acyl-sn-glycerol-3-phosphate acyltransferase converts LPA into phosphatidic acid (PA or 1,2-diacyl-sn-glycerol 3-phosphate) by esterifying an acyl-group to the sn-2 position of the glycerol backbone. PA is then transferred to the inner mitochondrial membrane to continue cardiolipin synthesis. Fourth, magnesium-dependent phosphatidate cytidylyltransferase catalyzes the conversion of PA into CDP-diacylglycerol. Fifth, CDP-diacylglycerol--glycerol-3-phosphate 3-phosphatidyltransferase synthesizes phosphatidylglycerophosphate (PGP). Sixth, phosphatidylglycerophosphatase and protein-tyrosine phosphatase dephosphorylates PGP to form phosphatidylglycerol (PG). Last, cardiolipin synthase catalyzes the synthesis of cardiolipin by transferring a phosphatidyl group from a second CDP-diacylglycerol to PG. It requires a divalent metal cation cofactor.

Reactions among these elements
1. Dihydroxyacetone phosphate + NADH => Glycerol 3-phosphate + NAD; catalysed by Glycerol-3-phosphate dehydrogenase [NAD(+)], cytoplasmic (GPD1)
2. Eicosapentaenoyl-CoA + Glycerol 3-phosphate => Coenzyme A + LysoPA(20:5(5Z,8Z,11Z,14Z,17Z)/0:0); catalysed by Glycerol-3-phosphate acyltransferase (GPAM)
3. LysoPA(20:5(5Z,8Z,11Z,14Z,17Z)/0:0) + Docosahexaenoyl-CoA => Coenzyme A + PA(20:5(5Z,8Z,11Z,14Z,17Z)/22:6(4Z,7Z,10Z,13Z,16Z,19Z)); catalysed by 1-Acyl-sn-glycerol-3-phosphate acyltransferase epsilon

Proteins
Glycerol-3-phosphate dehydrogenase [NAD(+)], cytoplasmic (GPD1, P21695); 1-Acyl-sn-glycerol-3-phosphate acyltransferase epsilon (AGPAT5, Q9NUQ2); Phosphatidate cytidylyltransferase 2 (CDS2, O95674); CDP-diacylglycerol--glycerol-3-phosphate 3-phosphatidyltransferase, mitochondrial (PGS1, Q32NB8); Phosphatidylglycerophosphatase and protein-tyrosine phosphatase 1 (PTPMT1, Q8WUK0); Cardiolipin synthase (CRLS1, Q9UJA2); Glycerol-3-phosphate acyltransferase

Genes in the diagram
GPAM

Metabolites
CDP-DG(18:1(9Z)/20:5(5Z,8Z,11Z,14Z,17Z)); Coenzyme A; Cytidine monophosphate; Cytidine triphosphate; Dihydroxyacetone phosphate; Docosahexaenoyl-CoA; Eicosapentaenoyl-CoA; Glycerol 3-phosphate; Hydrogen Ion; LysoPA(20:5(5Z,8Z,11Z,14Z,17Z)/0:0); NAD; NADH; PA(20:5(5Z,8Z,11Z,14Z,17Z)/22:6(4Z,7Z,10Z,13Z,16Z,19Z)); PG(16:0/16:0); Phosphate; Pyrophosphate; Water

References
PMID 16678169, PMID 21173190, PMID 22409430, PMID 16460752, PMID 24549054, PMID 7772607, PMID 14702039, PMID 17974005